Porphyrin and chlorophyll metabolism in Mycobacterium canettii CIPT 140060008
Subsystem of Path2Models BMID000000142460, a genome-scale metabolic model of Mycobacterium canettii CIPT 140060008. It holds 46 reactions and 31 genes.
The model assigns no subsystems; reactions are grouped by the KEGG pathway of their KEGG reaction, so a group may be only a fragment of its pathway. Arrows are two-way because the pipeline did not curate directions.

reaction | equation | compartment | EC | gene rule | PMID
protoheme IX farnesyltransferase | H2O + heme b + Farnesyl diphosphate ⇌ diphosphate(3-) + ferroheme o | intracellular | 2.5.1.- | BN44_11630 | -
R07412 | ferroheme o ⇌ heme a | intracellular | - | BN44_20010 | -
L-glutamate:tRNA(Glu) ligase (AMP-forming) | ATP + L-glutamate + tRNA(Glu) ⇌ diphosphate(3-) + AMP + L-glutamyl-tRNA(Glu) | intracellular | 6.1.1.17, 6.1.1.24 | BN44_60476 | -
L-glutamate-semialdehyde: NADP+ oxidoreductase(L-glutamyl-tRNA(Glu)-forming) | H(+) + NADPH + L-glutamyl-tRNA(Glu) ⇌ (S)-4-amino-5-oxopentanoic acid zwitterion + NADP(+) + tRNA(Glu) | intracellular | 1.2.1.70 | BN44_10564 | -
(S)-4-Amino-5-oxopentanoate 4,5-aminomutase | 5-aminolevulinate ⇌ (S)-4-amino-5-oxopentanoic acid zwitterion | intracellular | 5.4.3.8 | BN44_10582 | -
R05812 | H(+) + cobalt-precorrin-6A + NADPH ⇌ NADP(+) + cobalt-dihydro-precorrin 6 | intracellular | 1.3.1.54 | BN44_40362 | -
precorrin-6Y:NADP+ oxidoreductase | H(+) + H(+) + precorrin-6A + NADPH ⇌ NADP(+) + precorrin-6B | intracellular | 1.3.1.54 | BN44_40362 | -
S-Adenosyl-L-methionine:1-precorrin-6Y C5,15-methyltransferase (C-12-decarboxylating) | 2 H(+) + CO(2) + precorrin-8X(7-) + 2 S-adenosyl-L-homocysteine ⇌ 2 S-adenosyl-L-methionine + precorrin-6B | intracellular | 2.1.1.132 | BN44_40364 | -
coproporphyrinogen-III:S-adenosyl-L-methionine oxidoreductase(decarboxylating) | 2 CO(2) + 2 5'-deoxyadenosine + protoporphyrinogen(2-) + 2 L-methionine zwitterion ⇌ 2 S-adenosyl-L-methionine + coproporphyrinogen III(4-) | intracellular | 1.3.99.22 | BN44_50357 | -
S-adenosyl-L-methionine:uroporphyrin-III C-methyltransferase | H(+) + 2 S-adenosyl-L-homocysteine + dihydrosirohydrochlorin ⇌ 2 S-adenosyl-L-methionine + uroporphyrinogen III(8-) | intracellular | 2.1.1.107 | BN44_10566 or BN44_60314 | -
S-adenosyl-L-methionine:cobalt-factor-II C20-methyltransferase | H(+) + S-adenosyl-L-homocysteine + cobalt-factor III ⇌ S-adenosyl-L-methionine + cobalt-sirohydrochlorin | intracellular | 2.1.1.151 | BN44_40358 | -
R05809 | S-adenosyl-L-homocysteine + cobalt-precorrin 4 ⇌ S-adenosyl-L-methionine + cobalt-precorrin 3 | intracellular | 2.1.1.131 | BN44_40358 | -
cobalt-precorrin-4 methyltransferase | H(+) + S-adenosyl-L-homocysteine + cobalt-precorrin 5 ⇌ S-adenosyl-L-methionine + cobalt-precorrin 4 | intracellular | 2.1.1.133 | BN44_40363 | -
S-adenosyl-L-methionine:precorrin-4 C20-methyltransferase | H(+) + precorrin-3A(7-) + S-adenosyl-L-homocysteine ⇌ S-adenosyl-L-methionine + dihydrosirohydrochlorin | intracellular | 2.1.1.130 | BN44_40358 | -
S-adenosyl-L-methionine:precorrin-3B C17-methyltransferase | 2 H(+) + precorrin-4(8-) + S-adenosyl-L-homocysteine ⇌ precorrin-3B(7-) + S-adenosyl-L-methionine | intracellular | 2.1.1.131 | BN44_40358 | -
S-adenosyl-L-methionine:precorrin-4 C11 methyltransferase | H(+) + precorrin-5(8-) + S-adenosyl-L-homocysteine ⇌ precorrin-4(8-) + S-adenosyl-L-methionine | intracellular | 2.1.1.133 | BN44_40363 | -
R05219 | 2 H(+) + precorrin-6A + S-adenosyl-L-homocysteine + acetate ⇌ precorrin-5(8-) + S-adenosyl-L-methionine + H2O | intracellular | 2.1.1.152 | BN44_11038 | -
precorrin-3A,NADH:oxygen oxidoreductase (20-hydroxylating) | H(+) + NADH(2-) + precorrin-3A(7-) + dioxygen ⇌ precorrin-3B(7-) + H2O + NAD(+) | intracellular | 1.14.13.83 | BN44_40356 | -
S-Adenosyl-L-methionine:uroporphyrin-III C-methyltransferase | H(+) + NADH(2-) + sirohydrochlorin ⇌ NAD(+) + dihydrosirohydrochlorin | intracellular | 1.3.1.76, 2.1.1.107 | BN44_60314 | -
Uroporphyrinogen-III carboxy-lyase | 4 H(+) + uroporphyrinogen III(8-) ⇌ 4 CO(2) + coproporphyrinogen III(4-) | intracellular | 4.1.1.37 | BN44_60129 | -
Uroporphyrinogen I carboxy-lyase | 4 H(+) + uroporphyrinogen I ⇌ 4 CO(2) + coproporphyrinogen I | intracellular | 4.1.1.37 | BN44_60129 | -
Coproporphyrinogen:oxygen oxidoreductase(decarboxylating) | 2 H(+) + dioxygen + coproporphyrinogen III(4-) ⇌ 2 CO(2) + 2 H2O + protoporphyrinogen(2-) | intracellular | 1.3.3.3 | BN44_50357 | -
protoporphyrinogen-IX:oxygen oxidoreductase | 3 hydrogen peroxide + Protoporphyrin ⇌ protoporphyrinogen(2-) + 3 dioxygen | intracellular | 1.3.3.4 | BN44_60128 | -
protoporphyrinogen IX:menaquinone oxidoreductase | Protoporphyrin + 3 Menaquinol ⇌ protoporphyrinogen(2-) + 3 Menaquinone | intracellular | 1.3.5.3 | BN44_60128 | -
Hydroxymethylbilane hydro-lyase(cyclizing) | H2O + uroporphyrinogen III(8-) ⇌ preuroporphyrinogen(8-) | intracellular | 4.2.1.75 | BN44_10299 or BN44_10566 | -
porphobilinogen:(4-[2-carboxyethyl]-3-[carboxymethyl]pyrrol-2-yl)methyltransferase (hydrolysing) | H2O + 4 porphobilinogen(1-) ⇌ 4 NH4(+) + preuroporphyrinogen(8-) | intracellular | 2.5.1.61, 4.2.1.24, 4.3.1.8 | BN44_10565 | -
R05222 | H(+) + GTP + adenosylcobinamide phosphate(1-) ⇌ diphosphate(3-) + adenosylcobinamide-GDP | intracellular | 2.7.7.62 | BN44_10293 | -
R05223 | H(+) + GMP(3-) + adenosylcobalamin ⇌ adenosylcobinamide-GDP + alpha-ribazole | intracellular | 2.7.8.26 | BN44_50145 | -
protoheme ferro-lyase (protoporphyrin-forming) | 2 H(+) + heme b ⇌ Fe(2+) + Protoporphyrin | intracellular | 4.99.1.1 | BN44_20040 | -
S-Adenosyl-L-methionine:uroporphyrin-III C-methyltransferase | H(+) + 2 H(+) + siroheme ⇌ Fe(2+) + sirohydrochlorin | intracellular | 4.99.1.4 | BN44_60314 | -
Magnesium-protoporphyrin IX chelatase | H2O + ATP + Mg(2+) + Protoporphyrin ⇌ 3 H(+) + ADP + phosphate + Mg-protoporphyrin | intracellular | 6.6.1.1 | BN44_11059 or BN44_60317 | -
5-aminolevulinate hydro-lyase (adding 5-aminolevulinate and cyclizing; porphobilinogen-forming) | H(+) + 2 H2O + porphobilinogen(1-) ⇌ 2 5-aminolevulinate | intracellular | 4.2.1.24 | BN44_10567 | -
Precorrin 8X 11,12-methylmutase | H(+) + precorrin-8X(7-) ⇌ hydrogenobyrinate | intracellular | 5.4.1.2 | BN44_40357 | -
R05224 | 2 H2O + 2 ATP + 2 L-glutamine zwitterion + hydrogenobyrinate ⇌ 2 H(+) + 2 ADP + 2 L-glutamate + 2 phosphate + hydrogenobyrinate a,c-diamide | intracellular | 6.3.5.9 | BN44_60315 | -
cobyrinate:L-glutamine amido-ligase (ADP-forming) | 2 H(+) + 2 ADP + 2 L-glutamate + 2 phosphate + cob(II)yrinic acid a,c diamide(4-) ⇌ cob(II)yrinate(6-) + 2 H2O + 2 ATP + 2 L-glutamine zwitterion | intracellular | 6.3.5.11 | BN44_60315 | -
R05814 | cob(II)yrinate(6-) ⇌ cobalt-precorrin-8X | intracellular | 5.4.1.2 | BN44_40357 | -
R05225 | 4 H(+) + 4 ADP + adenosylcobyrate + 4 L-glutamate + 4 phosphate ⇌ adenosylcob(III)yrinate a,c-diamide + 4 H2O + 4 ATP + 4 L-glutamine zwitterion | intracellular | 6.3.5.10 | BN44_10294 | -
ATP:cob(I)yrinic acid-a,c-diamide Cobeta-adenosyltransferase | H(+) + ATP + Cob(I)yrinate a,c diamide ⇌ adenosylcob(III)yrinate a,c-diamide + triphosphate(4-) | intracellular | 2.5.1.17 | BN44_60316 | -
ATP:cobinamide Cobeta-adenosyltransferase | H(+) + cob(I)inamide + ATP ⇌ triphosphate(4-) + adenosylcobinamide | intracellular | 2.5.1.17 | BN44_60316 | -
R05221 | H(+) + ADP + adenosylcobinamide phosphate(1-) ⇌ ATP + adenosylcobinamide | intracellular | 2.7.1.156 | BN44_10293 | -
R06558 | H(+) + GTP + adenosylcobinamide ⇌ H(+) + GDP(2-) + adenosylcobinamide phosphate(1-) | intracellular | 2.7.1.156 | BN44_10293 | -
adenosylcobyric acid:(R)-1-aminopropan-2-yl phosphate ligase | H(+) + ADP + adenosylcobinamide phosphate(1-) + phosphate ⇌ (R)-1-ammoniopropan-2-yl phosphate(1-) + ATP + adenosylcobyrate | intracellular | 6.3.1.10 | BN44_50178 | -
adenosylcobyric acid:(R)-1-aminopropan-2-ol ligase (ADP-forming) | H(+) + adenosylcobinamide + ADP + phosphate ⇌ (2R)-2-hydroxypropylammonium + ATP + adenosylcobyrate | intracellular | 6.3.1.10 | BN44_50178 | -
adenosylcobinamide amidohydrolase | H2O + adenosylcobinamide ⇌ (2R)-2-hydroxypropylammonium + adenosylcobyrate | intracellular | 3.5.1.90 | BN44_50178 | -
hydrogenobyrinic-acid-a,c-diamide:cobalt cobalt-ligase (ADP-forming) | H2O + ATP + Co(2+) + hydrogenobyrinate a,c-diamide ⇌ 3 H(+) + ADP + phosphate + cob(II)yrinic acid a,c diamide(4-) | intracellular | 6.6.1.2 | BN44_40353 | -
Nicotinate-nucleotide:dimethylbenzimidazole phospho-D-ribosyltransferase | H(+) + alpha-ribazole 5'-phosphate(2-) + nicotinate ⇌ 5,6-dimethylbenzimidazole + nicotinate beta-D-ribonucleotide | intracellular | 2.4.2.21 | BN44_50144 | -

Genes: BN44_50357, BN44_11630, BN44_20040, BN44_11059, BN44_60317, BN44_60128, BN44_60129, BN44_10299, BN44_10566, BN44_60314, BN44_10565, BN44_10567, BN44_10582, BN44_10564, BN44_60476, BN44_40358, BN44_40363, BN44_40362, BN44_40356, BN44_11038, BN44_40357, BN44_60315, BN44_40353, BN44_60316, BN44_10294, BN44_10293, BN44_50145, BN44_50144, BN44_20010, BN44_50178, BN44_40364